GCF_000016525.1-checkpoint (canc1993/cheshire-gapfilling): Energy Metabolism
Organism: an organism or community that the file does not name
8 reactions and 10 genes.
The model file names no subsystems; reactions are grouped by the subsystem or pathway that their identifiers have in BiGG, VMH, KEGG or MetaCyc, so a group may be only a fragment of its pathway.

1. Menaquinone:FAD oxidoreductase (FADMQOR)
   FADH2 + Menaquinone 8 → FAD + Menaquinol 8  (cytosol)
   Genes: G_WP_004033623_1 or WP_011953861.1

2. Quinon:iron(III) oxidoreductase (FERIRDe)
   2 Fe3+ [extracellular space] + Ubiquinol [cytosol] → 2 Fe2+ [extracellular space] + 2 H+ [extracellular space] + Ubiquinone [cytosol]

3. Flavodoxin : nadp reductase (FLNDPR2r)
   2 Flavodoxin reduced + H+ + NADH + 2 NADP+ ⇌ 2 Flavodoxin semi oxidized + NAD+ + 2 NADPH  (cytosol)

4. Hydrogenase (menaquinone8: 2 protons) (HYD2)
   2 H+ [cytosol] + H2 [cytosol] + Menaquinone 8 [cytosol] → Menaquinol 8 [cytosol] + 2 H+ [extracellular space]
   Genes: G_WP_004032388_1 and WP_004033379.1 and WP_011954194.1 and WP_011954290.1 and WP_011954303.1

5. Ferredoxin NADPH linked hydrogenase (HYDFDN2r)
   2 H2 + NADP+ + Ferredoxin (oxidized form 4:2) ⇌ 3 H+ + NADPH + Ferredoxin (reduced form 4:2)  (cytosol)

6. NADH dehydrogenase (NADHDH)
   3 H+ [cytosol] + NADH [cytosol] + Ubiquinone [cytosol] → NAD+ [cytosol] + 2 H+ [extracellular space] + Ubiquinol [cytosol]
   Genes: WP_011954269.1

7. Rubredoxin oxidoreductase (RDXR)
   NADH + 2 Rubredoxin oxidized → H+ + NAD+ + 2 Rubredoxin reduced  (cytosol)
   Genes: G_WP_004034206_1 or WP_004034213.1

8. Rubredoxin oxygen reductase (ROO)
   4 H+ + O2 + 4 Rubredoxin reduced → 2 H2O + 4 Rubredoxin oxidized  (cytosol)
   Genes: G_WP_004034206_1 or WP_004034213.1